lane821s003038_bin.1.o (franciscozorrilla/soil_auxo): Histidine metabolism
Organism: an organism or community that the file does not name
10 reactions and 11 genes.
The model file names no subsystems; reactions are grouped by the subsystem or pathway that their identifiers have in BiGG, VMH, KEGG or MetaCyc, so a group may be only a fragment of its pathway.

1. Histidinol-phosphatase (HISTP), EC 3.1.3.15
   H2O + L-Histidinol phosphate -> L-Histidinol + Phosphate  (cytosol)
   Genes: k141_241_flag_0_multi_1404_4439_len_60730_37 or k141_360_flag_0_multi_1426_8795_len_142106_57

2. Histidinol dehydrogenase (HISTD), EC 1.1.1.23
   H2O + L-Histidinol + 2 NAD+ -> 3 H+ + L-Histidine + 2 NADH  (cytosol)
   Genes: k141_201_flag_0_multi_1844_3512_len_431985_198

3. Histidase r (HISDr), EC 4.3.1.3
   L-Histidine -> Ammonium + Urocanate  (cytosol)
   Genes: k141_156_flag_0_multi_1414_1518_len_117468_21 or k141_181_flag_0_multi_1912_0000_len_46121_11

4. Urocanase (URCN), EC 4.2.1.49
   H2O + Urocanate -> 4-Imidazolone-5-propanoate  (cytosol)
   Genes: k141_156_flag_0_multi_1414_1518_len_117468_27

5. Imidazolonepropionase (IZPN), EC 3.5.2.7
   4-Imidazolone-5-propanoate + H2O -> N-Formimidoyl-L-glutamate  (cytosol)
   Genes: k141_156_flag_0_multi_1414_1518_len_117468_26

6. Formimidoylglutamase (FGLU), EC 3.5.3.8
   N-Formimidoyl-L-glutamate + H2O -> Formamide + L-Glutamate  (cytosol)
   Genes: k141_53_flag_0_multi_1291_8251_len_177249_2

7. 1-(5-phosphoribosyl)-5-[(5-phosphoribosylamino)methylideneamino)imidazole-4-carboxamide isomerase (PRMICI), EC 5.3.1.16
   1-(5-Phosphoribosyl)-5-[(5-phosphoribosylamino)methylideneamino]imidazole-4-carboxamide <-> 5-[(5-phospho-1-deoxyribulos-1-ylamino)methylideneamino]-1-(5-phosphoribosyl)imidazole-4-carboxamide  (cytosol)
   Genes: k141_201_flag_0_multi_1844_3512_len_431985_195

8. Phosphoribosylpyrophosphate synthetase (PRPPS), EC 2.7.6.1
   ATP + Alpha-D-Ribose 5-phosphate <-> AMP + H+ + 5-Phospho-alpha-D-ribose 1-diphosphate  (cytosol)

9. ATP phosphoribosyltransferase (ATPPRT), EC 2.4.2.17
   ATP + 5-Phospho-alpha-D-ribose 1-diphosphate -> Diphosphate + 1-(5-Phosphoribosyl)-ATP  (cytosol)
   Genes: k141_201_flag_0_multi_1844_3512_len_431985_199

10. Phosphoribosyl-ATP pyrophosphatase (PRATPP), EC 3.6.1.31
   H2O + 1-(5-Phosphoribosyl)-ATP -> H+ + Diphosphate + 1-(5-Phosphoribosyl)-AMP  (cytosol)
   Genes: k141_201_flag_0_multi_1844_3512_len_431985_193

Genes: k141_201_flag_0_multi_1844_3512_len_431985_199, k141_53_flag_0_multi_1291_8251_len_177249_2, k141_156_flag_0_multi_1414_1518_len_117468_21, k141_181_flag_0_multi_1912_0000_len_46121_11, k141_201_flag_0_multi_1844_3512_len_431985_198, k141_241_flag_0_multi_1404_4439_len_60730_37, k141_360_flag_0_multi_1426_8795_len_142106_57, k141_156_flag_0_multi_1414_1518_len_117468_26, k141_201_flag_0_multi_1844_3512_len_431985_193, k141_201_flag_0_multi_1844_3512_len_431985_195, k141_156_flag_0_multi_1414_1518_len_117468_27